Drug metabolism - cytochrome P450 in Clostridium botulinum Ba4 str. 657
Subsystem of 515621.3 (emmamglass/PATHGENN), a genome-scale metabolic model of Clostridium botulinum Ba4 str. 657. It holds 7 reactions and 4 genes.
The model file names no subsystems; reactions are grouped by the subsystem or pathway that their identifiers have in BiGG, VMH, KEGG or MetaCyc, so a group may be only a fragment of its pathway.
Identifiers like hvn:EI420_16100 are KEGG genes, often of other species, which seem to stand in for this genome's matching genes.

1. 4-Glutathionyl Cyclophosphamide Hydrolase (rxn11808_c), EC 2.5.1.18
   Aldophosphamide + GSH <-> 4-Glutathionyl cyclophosphamide + H2O  (cytosol)
   Genes: hvn:EI420_16100 or abs:AZOBR_p1130155

2. Demethylcitalopram:Oxygen Oxidoreductase(Deaminating)(Flavin-Containing) (rxn12039_c), EC 1.4.3.4
   Demethylcitalopram + H2O + O2 -> Citalopram aldehyde + H2O2 + Methanamine  (cytosol)
   Genes: cbi:CLJ_B1237

3. Citalopram:oxygen oxidoreductase(deaminating)(flavin-containing) (rxn12038_c), EC 1.4.3.4
   Citalopram + H2O + O2 <-> (CH3)2NH + H2O2 + Citalopram aldehyde  (cytosol)
   Genes: cbi:CLJ_B1237

4. Didemethylcitalopram:Oxygen Oxidoreductase(Deaminating)(Flavin-Containing) (rxn11875_c), EC 1.4.3.4
   Didemethylcitalopram + H2O + O2 -> NH3 + H2O2 + Citalopram aldehyde  (cytosol)
   Genes: cbi:CLJ_B1237

5. 2-phenyl-1,3-propanediol monocarbamate:NAD+ oxidoreductase (rxn11834_c), EC 1.1.1.1
   2-Phenyl-1,3-propanediol monocarbamate + NAD <-> 3-Carbamoyl-2-phenylpropionaldehyde + NADH + H+  (cytosol)
   Genes: mta:Moth_1911

6. 4-hydroxy-5-phenyltetrahydro-1,3-oxazin-2-one:NAD+ oxidoreductase (rxn11838_c), EC 1.1.1.1
   4-Hydroxy-5-phenyltetrahydro-1,3-oxazin-2-one + NAD -> 5-Phenyl-1,3-oxazinane-2,4-dione + NADH + H+  (cytosol)
   Genes: mta:Moth_1911

7. alcophosphamide:NAD+ oxidoreductase (rxn11809_c), EC 1.1.1.1
   NADH + H+ + Aldophosphamide <-> Alcophosphamide + NAD  (cytosol)
   Genes: mta:Moth_1911

Genes: hvn:EI420_16100, abs:AZOBR_p1130155, cbi:CLJ_B1237, mta:Moth_1911